Alanine, aspartate and glutamate metabolism in Gardnerella vaginalis
Subsystem of 2702.343 (emmamglass/bacterialvaginosis_interactions), a genome-scale metabolic model of Gardnerella vaginalis. It holds 10 reactions and 14 genes.
The model file names no subsystems; reactions are grouped by the subsystem or pathway that their identifiers have in BiGG, VMH, KEGG or MetaCyc, so a group may be only a fragment of its pathway.
The model names genes by KEGG entries, such as frc:KX01_641. These are probably homologs, not this organism's own genes.

1. ASNN (rxn30618_c), EC 3.5.1.1, 3.5.1.38
   L-Asparagine + H2O → NH3 + L-Aspartate  (cytosol)
   Genes: frc:KX01_641

2. ARGSS (rxn27717_c), EC 6.3.4.5
   Citrulline + ATP + L-Aspartate → PPi + AMP + 2 H+ + L-Argininosuccinate  (cytosol)
   Genes: gvg:HMPREF0421_20588

3. 2-(Nomega-L-arginino)succinate arginine-lyase (fumarate-forming) (rxn27716_c), EC 4.3.2.1
   L-Argininosuccinate ⇌ L-Arginine + Fumarate  (cytosol)
   Genes: gvg:HMPREF0421_20589

4. 2-oxoglutarate-glutamate aminotransferase (rxn30355_c), EC 2.6.1.1
   2-Oxoglutarate + L-Aspartate ⇌ L-Glutamate + Oxaloacetate  (cytosol)
   Genes: gvh:HMPREF9231_1230

5. ALT (rxn38029_c), EC 2.6.1.2
   2-Oxoglutarate + L-Alanine ⇌ Pyruvate + L-Glutamate  (cytosol)
   Genes: gvg:HMPREF0421_20798 or gvh:HMPREF9231_0108

6. Glutamate-Ammonia Ligase (rxn19836_c), EC 6.3.1.2
   ATP + NH3 + L-Glutamate → ADP + Phosphate + L-Glutamine + H+  (cytosol)
   Genes: gvg:HMPREF0421_20432 or gvg:HMPREF0421_20521

7. Glucosamine--Fructose-6-Phosphate Aminotransferase (Isomerizing) (rxn32371_c), EC 2.6.1.16
   L-Glutamine + D-fructose-6-phosphate ⇌ L-Glutamate + D-Glucosamine phosphate  (cytosol)
   Genes: gvg:HMPREF0421_20924

8. GOGAT (rxn27889_c), EC 1.4.1.13
   NADP + 2 L-Glutamate ⇌ NADPH + 2-Oxoglutarate + L-Glutamine + H+  (cytosol)
   Genes: pho:PH0876 or dps:DP0632

9. Glutamate Dehydrogenase 2 (rxn27887_c), EC 1.4.1.3, 1.4.1.4
   H2O + NADP + L-Glutamate ⇌ NADPH + NH3 + 2-Oxoglutarate + H+  (cytosol)
   Genes: pho:PH0876 or dps:DP0632

10. GLUN (rxn30680_c), EC 3.5.1.2, 3.5.1.38, 6.3.5.4
   H2O + L-Glutamine → NH3 + L-Glutamate  (cytosol)
   Genes: gvh:HMPREF9231_0806 or gvg:HMPREF0421_20757 or haxi:HAALTHF_04080n